Butanoate metabolism in Legionella pneumophila subsp. pneumophila str. Thunder Bay
Subsystem of 1199191.3 (emmamglass/PATHGENN), a genome-scale metabolic model of Legionella pneumophila subsp. pneumophila str. Thunder Bay. It holds 3 reactions and 3 genes.
The model file names no subsystems; reactions are grouped by the subsystem or pathway that their identifiers have in BiGG, VMH, KEGG or MetaCyc, so a group may be only a fragment of its pathway.
The model names genes by KEGG entries, such as svl:Strvi_1607. These are probably homologs, not this organism's own genes.

1. (S,S)-Butane-2,3-diol:NAD+ oxidoreductase (rxn01686_c), EC 1.1.1.76
   (S,S)-2,3-Butanediol + NAD <-> NADH + H+ + ACTN  (cytosol)
   Genes: svl:Strvi_1607 or bdq:CIK05_08245

2. Acetoin:NAD+ oxidoreductase (rxn01685_c), EC 1.1.1.-, 1.1.1.304, 1.1.1.5
   ACTN + NAD <-> DTYL + NADH + H+  (cytosol)
   Genes: svl:Strvi_1607 or bdq:CIK05_08245

3. Acetoacetate:CoA ligase (AMP-forming) (rxn00988_c), EC 6.2.1.16
   ATP + CoA + Acetoacetate -> PPi + AMP + H+ + Acetoacetyl-CoA  (cytosol)
   Genes: lpn:lpg1831